A KEGG organism pathway
Organism: Neisseria sp. KEM232 (Prokaryotes > Bacteria > Betaproteobacteria > Neisseria) (part 3 of 6)
The steps and any description are KEGG's general ones. This genome's genes are matched to them by orthology.

## Reaction sequence 24
Step 3: UTP <=> CTP. ATP + UTP + Ammonia <=> ADP + Orthophosphate + CTP (R00571, EC 6.3.4.2). Catalysed by CTP synthase: pyrG (CGZ77_00265). Alternatively: ATP + UTP + L-Glutamine + H2O <=> ADP + Orthophosphate + CTP + L-Glutamate (R00573, EC 6.3.4.2). Catalysed by CTP synthase: pyrG.
Step 4: CTP <=> CDP. ATP + CDP <=> ADP + CTP (R00570, EC 2.7.4.6). Catalysed by nucleoside-diphosphate kinase: CGZ77_03710.

## Reaction sequence 25
Step 1: Sedoheptulose 7-phosphate <=> D-glycero-beta-D-manno-Heptose 7-phosphate (R05645, EC 5.3.1.28). Catalysed by D-sedoheptulose 7-phosphate isomerase: CGZ77_01495.
Step 2: D-glycero-beta-D-manno-Heptose 7-phosphate <=> D-glycero-beta-D-manno-Heptose 1,7-bisphosphate. ATP + D-glycero-beta-D-manno-Heptose 7-phosphate <=> ADP + D-glycero-beta-D-manno-Heptose 1,7-bisphosphate (R05646, EC 2.7.1.167). Catalysed by D-glycero-beta-D-manno-heptose-7-phosphate kinase: rfaE1 (CGZ77_07780).
Step 3: D-glycero-beta-D-manno-Heptose 1,7-bisphosphate <=> D-glycero-beta-D-manno-Heptose 1-phosphate. D-glycero-beta-D-manno-Heptose 1,7-bisphosphate + H2O <=> D-glycero-beta-D-manno-Heptose 1-phosphate + Orthophosphate (R05647, EC 3.1.3.82). Catalysed by D-glycero-D-manno-heptose 1,7-bisphosphate phosphatase: CGZ77_09515.
Step 4: D-glycero-beta-D-manno-Heptose 1-phosphate <=> ADP-D-glycero-beta-D-manno-heptose. ATP + D-glycero-beta-D-manno-Heptose 1-phosphate <=> Diphosphate + ADP-D-glycero-beta-D-manno-heptose (R05644, EC 2.7.7.70). Catalysed by D-glycero-beta-D-manno-heptose 1-phosphate adenylyltransferase: CGZ77_04245.
Step 5: ADP-D-glycero-beta-D-manno-heptose <=> ADP-L-glycero-beta-D-manno-heptose (R05176, EC 5.1.3.20). Catalysed by ADP-L-glycero-D-manno-heptose 6-epimerase: rfaD (CGZ77_10985).

## Reaction sequence 26
Step 1: L-Aspartate <=> Iminoaspartate. L-Aspartate + Oxygen <=> Iminoaspartate + Hydrogen peroxide (R00481, EC 1.4.3.16). Catalysed by L-aspartate oxidase: nadB (CGZ77_01585).
Step 2: Iminoaspartate <=> Quinolinate. Quinolinate + 2 H2O + Orthophosphate <=> Iminoaspartate + Glycerone phosphate (R04292, EC 2.5.1.72). Catalysed by quinolinate synthase: CGZ77_01590.
Step 3: Quinolinate <=> Nicotinate D-ribonucleotide. Nicotinate D-ribonucleotide + Diphosphate + CO2 <=> Quinolinate + 5-Phospho-alpha-D-ribose 1-diphosphate (R03348, EC 2.4.2.19). Catalysed by nicotinate-nucleotide pyrophosphorylase (carboxylating): nadC (CGZ77_01605).
Step 4: Nicotinate D-ribonucleotide <=> Deamino-NAD+. ATP + Nicotinate D-ribonucleotide <=> Diphosphate + Deamino-NAD+ (R03005, EC 2.7.7.18). Catalysed by nicotinate-nucleotide adenylyltransferase: nadD (CGZ77_01420).
Step 5: Deamino-NAD+ <=> NAD+. ATP + Deamino-NAD+ + Ammonia <=> AMP + Diphosphate + NAD+ (R00189, EC 6.3.1.5). Catalysed by NAD+ synthase: nadE (CGZ77_07955).

## Reaction sequence 27
Step 1: Pantothenate <=> D-4'-Phosphopantothenate. ATP + Pantothenate <=> ADP + D-4'-Phosphopantothenate (R03018, EC 2.7.1.33). Catalysed by biotin---[acetyl-CoA-carboxylase] ligase / type III pantothenate kinase: CGZ77_04240.
Step 2: D-4'-Phosphopantothenate <=> (R)-4'-Phosphopantothenoyl-L-cysteine. CTP + D-4'-Phosphopantothenate + L-Cysteine <=> CMP + Diphosphate + (R)-4'-Phosphopantothenoyl-L-cysteine (R04231, EC 6.3.2.5). Catalysed by phosphopantothenoylcysteine decarboxylase / phosphopantothenate---cysteine ligase: coaBC (CGZ77_11360).
Step 3: (R)-4'-Phosphopantothenoyl-L-cysteine <=> Pantetheine 4'-phosphate. (R)-4'-Phosphopantothenoyl-L-cysteine <=> Pantetheine 4'-phosphate + CO2 (R03269, EC 4.1.1.36). Catalysed by phosphopantothenoylcysteine decarboxylase / phosphopantothenate---cysteine ligase: coaBC.
Step 4: Pantetheine 4'-phosphate <=> Dephospho-CoA. ATP + Pantetheine 4'-phosphate <=> Diphosphate + Dephospho-CoA (R03035, EC 2.7.7.3). Catalysed by pantetheine-phosphate adenylyltransferase: coaD (CGZ77_05260).
Step 5: Dephospho-CoA <=> CoA. ATP + Dephospho-CoA <=> ADP + CoA (R00130, EC 2.7.1.24). Catalysed by dephospho-CoA kinase: CGZ77_05015.

## Reaction sequence 28
Step 1: GTP <=> (8S)-3',8-Cyclo-7,8-dihydroguanosine 5'-triphosphate. GTP + S-Adenosyl-L-methionine + Reduced acceptor <=> (8S)-3',8-Cyclo-7,8-dihydroguanosine 5'-triphosphate + 5'-Deoxyadenosine + L-Methionine + Acceptor (R09394, EC 4.1.99.22). Catalysed by GTP 3',8-cyclase: CGZ77_08430.
Step 2: (8S)-3',8-Cyclo-7,8-dihydroguanosine 5'-triphosphate <=> Precursor Z. (8S)-3',8-Cyclo-7,8-dihydroguanosine 5'-triphosphate + H2O <=> Precursor Z + Diphosphate (R11372, EC 4.6.1.17). Catalysed by cyclic pyranopterin monophosphate synthase: moaC (CGZ77_08450).
Step 3: Precursor Z <=> Molybdopterin. Precursor Z + 2 Thiocarboxy-[sulfur-carrier protein] <=> Molybdopterin + 2 Sulfur-carrier protein (R09395, EC 2.8.1.12). Catalysed by molybdopterin synthase catalytic subunit: CGZ77_08460.
Step 4: Molybdopterin <=> Adenylated molybdopterin. ATP + Molybdopterin <=> Diphosphate + Adenylated molybdopterin (R09726, EC 2.7.7.75). Catalysed by molybdopterin adenylyltransferase: moaB (CGZ77_08425).
Step 5: Adenylated molybdopterin <=> Molybdoenzyme molybdenum cofactor. Adenylated molybdopterin + Molybdate <=> Molybdoenzyme molybdenum cofactor + AMP + H2O (R09735, EC 2.10.1.1). Catalysed by molybdopterin molybdotransferase: CGZ77_08435.

## Reaction sequence 29
Step 1: IMP <=> N6-(1,2-Dicarboxyethyl)-AMP. GTP + IMP + L-Aspartate <=> GDP + Orthophosphate + N6-(1,2-Dicarboxyethyl)-AMP (R01135, EC 6.3.4.4). Catalysed by adenylosuccinate synthase: CGZ77_08750.
Step 2: N6-(1,2-Dicarboxyethyl)-AMP <=> AMP. N6-(1,2-Dicarboxyethyl)-AMP <=> Fumarate + AMP (R01083, EC 4.3.2.2). Catalysed by adenylosuccinate lyase: CGZ77_02125.
Step 3: AMP <=> ADP. ATP + AMP <=> 2 ADP (R00127, EC 2.7.4.3). Catalysed by adenylate kinase: CGZ77_06440.
Step 4: ADP <=> ATP. ATP + NDP <=> ADP + Nucleoside triphosphate (R00331, EC 2.7.4.6). Catalysed by nucleoside-diphosphate kinase: CGZ77_03710.

## Reaction sequence 30
Step 1: D-Ribulose 5-phosphate <=> D-Arabinose 5-phosphate. D-Arabinose 5-phosphate <=> D-Ribulose 5-phosphate (R01530, EC 5.3.1.13). Catalysed by arabinose-5-phosphate isomerase: CGZ77_07015.
Step 2: D-Arabinose 5-phosphate <=> 3-Deoxy-D-manno-octulosonate 8-phosphate. 3-Deoxy-D-manno-octulosonate 8-phosphate + Orthophosphate <=> Phosphoenolpyruvate + D-Arabinose 5-phosphate + H2O (R03254, EC 2.5.1.55). Catalysed by 2-dehydro-3-deoxyphosphooctonate aldolase (KDO 8-P synthase): CGZ77_01530.
Step 3: 3-Deoxy-D-manno-octulosonate 8-phosphate <=> 3-Deoxy-D-manno-octulosonate. 3-Deoxy-D-manno-octulosonate 8-phosphate + H2O <=> 3-Deoxy-D-manno-octulosonate + Orthophosphate (R03350, EC 3.1.3.45). Catalysed by 3-deoxy-D-manno-octulosonate 8-phosphate phosphatase (KDO 8-P phosphatase): CGZ77_09715.
Step 4: 3-Deoxy-D-manno-octulosonate <=> CMP-3-deoxy-D-manno-octulosonate. CTP + 3-Deoxy-D-manno-octulosonate <=> Diphosphate + CMP-3-deoxy-D-manno-octulosonate (R03351, EC 2.7.7.38). Catalysed by 3-deoxy-manno-octulosonate cytidylyltransferase (CMP-KDO synthetase): CGZ77_10655.

## Reaction sequence 31
Step 1: Tetrahydrofolate <=> 5,10-Methylenetetrahydrofolate. 5,10-Methylenetetrahydrofolate + Glycine + H2O <=> Tetrahydrofolate + L-Serine (R00945, EC 2.1.2.1). Catalysed by glycine hydroxymethyltransferase: glyA (CGZ77_06685).
Step 2: 5,10-Methylenetetrahydrofolate <=> 5,10-Methenyltetrahydrofolate. 5,10-Methylenetetrahydrofolate + NADP+ <=> 5,10-Methenyltetrahydrofolate + NADPH (R01220, EC 1.5.1.5). Catalysed by methylenetetrahydrofolate dehydrogenase (NADP+) / methenyltetrahydrofolate cyclohydrolase: CGZ77_04265.
Step 3: 5,10-Methenyltetrahydrofolate <=> 10-Formyltetrahydrofolate. 5,10-Methenyltetrahydrofolate + H2O <=> 10-Formyltetrahydrofolate + H+ (R01655, EC 3.5.4.9). Catalysed by methylenetetrahydrofolate dehydrogenase (NADP+) / methenyltetrahydrofolate cyclohydrolase: CGZ77_04265.
Step 4: 10-Formyltetrahydrofolate <=> Tetrahydrofolate. Tetrahydrofolate + Formate + ATP <=> ADP + Orthophosphate + 10-Formyltetrahydrofolate (R00943, EC 6.3.4.3). Catalysed by formate--tetrahydrofolate ligase: CGZ77_01985.

## Reaction sequence 32
Step 1: Glycine + Lipoylprotein <=> [Protein]-S8-aminomethyldihydrolipoyllysine + CO2 (R03425, EC 1.4.4.2). Catalysed by glycine cleavage system P protein (glycine dehydrogenase): gcvP (CGZ77_09535).
Step 2: [Protein]-S8-aminomethyldihydrolipoyllysine + Tetrahydrofolate <=> Dihydrolipoylprotein + 5,10-Methylenetetrahydrofolate + Ammonia (R04125, EC 2.1.2.10). Catalysed by glycine cleavage system T protein (aminomethyltransferase): gcvT (CGZ77_05855).
Step 3: Dihydrolipoylprotein <=> Lipoylprotein. Dihydrolipoylprotein + NAD+ <=> Lipoylprotein + NADH + H+ (R03815, EC 1.8.1.4). Catalysed by dihydrolipoyl dehydrogenase: lpdA, CGZ77_10060.
Step 4: From the substrate of step 2: Glycine + Tetrahydrofolate <=> Ammonia + 5,10-Methylenetetrahydrofolate. Glycine + Tetrahydrofolate + NAD+ <=> 5,10-Methylenetetrahydrofolate + Ammonia + CO2 + NADH + H+ (R01221, EC 1.4.1.27). Catalysed by glycine cleavage system P protein (glycine dehydrogenase): gcvP; dihydrolipoyl dehydrogenase: lpdA, CGZ77_10060; glycine cleavage system T protein (aminomethyltransferase): gcvT; glycine cleavage system H protein: gcvH (CGZ77_06705).

## Reaction sequence 33
Step 1: 3-Methyl-2-oxobutanoic acid + Acetyl-CoA <=> alpha-Isopropylmalate. alpha-Isopropylmalate + CoA <=> Acetyl-CoA + 3-Methyl-2-oxobutanoic acid + H2O (R01213, EC 2.3.3.13). Catalysed by 2-isopropylmalate synthase: CGZ77_03305.
Step 2: alpha-Isopropylmalate => (2R,3S)-3-Isopropylmalate. alpha-Isopropylmalate <=> 2-Isopropylmaleate + H2O (R03968, EC 4.2.1.33). Catalysed by 3-isopropylmalate/(R)-2-methylmalate dehydratase large subunit: leuC (CGZ77_07855); 3-isopropylmalate/(R)-2-methylmalate dehydratase small subunit: leuD (CGZ77_07870). Then: (2R,3S)-3-Isopropylmalate <=> 2-Isopropylmaleate + H2O (R04001, EC 4.2.1.33). Catalysed by 3-isopropylmalate/(R)-2-methylmalate dehydratase large subunit: leuC; 3-isopropylmalate/(R)-2-methylmalate dehydratase small subunit: leuD.
Step 3: (2R,3S)-3-Isopropylmalate <=> 4-Methyl-2-oxopentanoate. (2R,3S)-3-Isopropylmalate + NAD+ <=> (2S)-2-Isopropyl-3-oxosuccinate + NADH + H+ (R04426, EC 1.1.1.85). Catalysed by 3-isopropylmalate dehydrogenase: leuB (CGZ77_07885). Then: 4-Methyl-2-oxopentanoate + CO2 <=> (2S)-2-Isopropyl-3-oxosuccinate (R01652). Non-enzymatic.

## Reaction sequence 34 (genes listed for only part of it)
Step 1: Acetyl-CoA <=> Malonyl-CoA. ATP + Acetyl-CoA + HCO3- <=> ADP + Orthophosphate + Malonyl-CoA (R00742, EC 6.4.1.2). Catalysed by acetyl-CoA carboxylase, biotin carboxylase subunit: accC (CGZ77_06690); acetyl-CoA carboxylase carboxyl transferase subunit alpha: CGZ77_01020; acetyl-CoA carboxylase carboxyl transferase subunit beta: CGZ77_08315; acetyl-CoA carboxylase biotin carboxyl carrier protein: accB (CGZ77_06700).
Step 2: Malonyl-CoA <=> Malonyl-[acyl-carrier protein]. Malonyl-CoA + Acyl-carrier protein <=> CoA + Malonyl-[acyl-carrier protein] (R01626, EC 2.3.1.39). Catalysed by [acyl-carrier-protein] S-malonyltransferase: fabD (CGZ77_01635).
Step 3: From the substrate of step 1: Acetyl-CoA <=> Acetyl-[acyl-carrier protein]. Reaction R01624. No gene is listed for this step.
Step 4: Acetyl-[acyl-carrier protein] + Malonyl-[acyl-carrier protein] <=> Acetoacetyl-[acp]. Reaction R04355 (CGZ77_02345, CGZ77_02365, CGZ77_07595, CGZ77_02405, fabF), as in step 1 of reaction sequence 1.
  Alternative to steps 3-4: Acetyl-CoA + Malonyl-[acyl-carrier protein] <=> Acetoacetyl-[acp]. Acetyl-CoA + Malonyl-[acyl-carrier protein] <=> Acetoacetyl-[acp] + CoA + CO2 (R10707, EC 2.3.1.180). Catalysed by 3-oxoacyl-[acyl-carrier-protein] synthase III: CGZ77_01645, CGZ77_02315.

## Reaction sequence 35
Step 1: D-Glucose 1-phosphate <=> dTDP-glucose. dTTP + D-Glucose 1-phosphate <=> Diphosphate + dTDP-glucose (R02328, EC 2.7.7.24). Catalysed by glucose-1-phosphate thymidylyltransferase: rfbA (CGZ77_11580).
Step 2: dTDP-glucose <=> dTDP-4-oxo-6-deoxy-D-glucose. dTDP-glucose <=> dTDP-4-oxo-6-deoxy-D-glucose + H2O (R06513, EC 4.2.1.46). Catalysed by dTDP-glucose 4,6-dehydratase: rfbB (CGZ77_08845).
Step 3: dTDP-4-oxo-6-deoxy-D-glucose <=> dTDP-4-dehydro-beta-L-rhamnose (R06514, EC 5.1.3.13). Catalysed by dTDP-4-dehydrorhamnose 3,5-epimerase: rfbC (CGZ77_00055).
Step 4: dTDP-4-dehydro-beta-L-rhamnose <=> dTDP-L-rhamnose. dTDP-L-rhamnose + NADP+ <=> dTDP-4-dehydro-beta-L-rhamnose + NADPH + H+ (R02777, EC 1.1.1.133). Catalysed by dTDP-4-dehydrorhamnose reductase: rfbD (CGZ77_07320), rfbD (CGZ77_11595).

## Reaction sequence 36
Step 1: Octanoyl-[acp] <=> [Lipoyl-carrier protein E2]-N6-octanoyl-L-lysine. Octanoyl-[acp] + Lipoyl-carrier protein E2 <=> [Lipoyl-carrier protein E2]-N6-octanoyl-L-lysine + Acyl-carrier protein (R12427, EC 2.3.1.181). Catalysed by lipoyl(octanoyl) transferase: CGZ77_07485.
Step 2: [Lipoyl-carrier protein E2]-N6-octanoyl-L-lysine <=> Enzyme N6-(dihydrolipoyl)lysine. [Lipoyl-carrier protein E2]-N6-octanoyl-L-lysine + [Fe-S] cluster scaffold protein carrying a [4Fe-4S]2+ cluster + 2 S-Adenosyl-L-methionine + 2 Reduced [2Fe-2S] ferredoxin + 8 H+ <=> Enzyme N6-(dihydrolipoyl)lysine + [Fe-S] cluster scaffold protein + 2 Hydrogen sulfide + 4 Fe2+ + 2 L-Methionine + 2 5'-Deoxyadenosine + 2 Oxidized [2Fe-2S] ferredoxin (R12423, EC 2.8.1.8). Catalysed by lipoyl synthase: lipA (CGZ77_07480).
Step 3: From the substrate of step 1: Octanoyl-[acp] <=> [Glycine cleavage system H]-N6-octanoyl-L-lysine. Octanoyl-[acp] + Glycine cleavage system H <=> [Glycine cleavage system H]-N6-octanoyl-L-lysine + Acyl-carrier protein (R12428, EC 2.3.1.181). Catalysed by lipoyl(octanoyl) transferase: CGZ77_07485.
Step 4: [Glycine cleavage system H]-N6-octanoyl-L-lysine <=> Dihydrolipoylprotein. [Glycine cleavage system H]-N6-octanoyl-L-lysine + [Fe-S] cluster scaffold protein carrying a [4Fe-4S]2+ cluster + 2 S-Adenosyl-L-methionine + 2 Reduced [2Fe-2S] ferredoxin + 8 H+ <=> Dihydrolipoylprotein + [Fe-S] cluster scaffold protein + 2 Hydrogen sulfide + 4 Fe2+ + 2 L-Methionine + 2 5'-Deoxyadenosine + 2 Oxidized [2Fe-2S] ferredoxin (R12424, EC 2.8.1.8). Catalysed by lipoyl synthase: lipA.

## Reaction sequence 37
Step 1: 1,6-Anhydro-N-acetyl-beta-muramate <=> N-Acetylmuramic acid 6-phosphate. ATP + 1,6-Anhydro-N-acetyl-beta-muramate + H2O <=> ADP + N-Acetylmuramic acid 6-phosphate (R12755, EC 2.7.1.170). Catalysed by anhydro-N-acetylmuramic acid kinase: CGZ77_05980.
Step 2: N-Acetylmuramic acid 6-phosphate <=> N-Acetylmuramate. N-Acetylmuramic acid 6-phosphate + H2O <=> N-Acetylmuramate + Orthophosphate (R11785, EC 3.1.3.105). Catalysed by N-acetyl-D-muramate 6-phosphate phosphatase: CGZ77_02275.
Step 3: N-Acetylmuramate <=> N-Acetylmuramic acid alpha-1-phosphate. N-Acetylmuramate + ATP <=> N-Acetylmuramic acid alpha-1-phosphate + ADP (R11024, EC 2.7.1.221). Catalysed by N-acetylmuramate 1-kinase: CGZ77_04565.
Step 4: N-Acetylmuramic acid alpha-1-phosphate <=> UDP-N-acetylmuramate. N-Acetylmuramic acid alpha-1-phosphate + UTP <=> UDP-N-acetylmuramate + Diphosphate (R11025, EC 2.7.7.99). Catalysed by N-acetyl-alpha-D-muramate 1-phosphate uridylyltransferase: CGZ77_04645.

## Reaction sequence 38
Step 1: Chorismate <=> Prephenate (R01715, EC 5.4.99.5). Catalysed by chorismate mutase / prephenate dehydratase: pheA (CGZ77_07525).
Step 2: Prephenate <=> Phenylpyruvate. Prephenate <=> Phenylpyruvate + H2O + CO2 (R01373, EC 4.2.1.51). Catalysed by chorismate mutase / prephenate dehydratase: pheA.
Step 3: Phenylpyruvate <=> L-Phenylalanine. L-Phenylalanine + 2-Oxoglutarate <=> Phenylpyruvate + L-Glutamate (R00694, EC 2.6.1.1, 2.6.1.57, 2.6.1.9). Catalysed by aspartate aminotransferase: CGZ77_03780; histidinol-phosphate aminotransferase: CGZ77_01170; aromatic-amino-acid transaminase: CGZ77_00015.

## Reaction sequence 39
Step 1: Chorismate <=> Prephenate. Reaction R01715 (pheA), as in step 1 of reaction sequence 38.
Step 2: Prephenate <=> 3-(4-Hydroxyphenyl)pyruvate. Prephenate + NAD+ <=> 3-(4-Hydroxyphenyl)pyruvate + CO2 + NADH + H+ (R01728, EC 1.3.1.12). Catalysed by prephenate dehydrogenase: CGZ77_10265.
Step 3: 3-(4-Hydroxyphenyl)pyruvate <=> L-Tyrosine. L-Tyrosine + 2-Oxoglutarate <=> 3-(4-Hydroxyphenyl)pyruvate + L-Glutamate (R00734, EC 2.6.1.1, 2.6.1.57, 2.6.1.9). Catalysed by aspartate aminotransferase: CGZ77_03780; histidinol-phosphate aminotransferase: CGZ77_01170; aromatic-amino-acid transaminase: CGZ77_00015.

## Reaction sequence 40
Step 1: L-Glutamate <=> L-Glutamyl 5-phosphate. ATP + L-Glutamate <=> ADP + L-Glutamyl 5-phosphate (R00239, EC 2.7.2.11). Catalysed by glutamate 5-kinase: CGZ77_01515.
Step 2: L-Glutamyl 5-phosphate <=> L-Glutamate 5-semialdehyde. L-Glutamate 5-semialdehyde + Orthophosphate + NADP+ <=> L-Glutamyl 5-phosphate + NADPH + H+ (R03313, EC 1.2.1.41). Catalysed by glutamate-5-semialdehyde dehydrogenase: CGZ77_03265.
Step 3: L-Glutamate 5-semialdehyde <=> (S)-1-Pyrroline-5-carboxylate. L-Glutamate 5-semialdehyde <=> (S)-1-Pyrroline-5-carboxylate + H2O (R03314). Non-enzymatic.
Step 4: (S)-1-Pyrroline-5-carboxylate <=> L-Proline. L-Proline + NADP+ <=> (S)-1-Pyrroline-5-carboxylate + NADPH + H+ (R01251, EC 1.5.1.2). Catalysed by pyrroline-5-carboxylate reductase: CGZ77_06785.

## Reaction sequence 41
Step 1: Phosphatidate <=> CDP-diacylglycerol. CTP + Phosphatidate <=> Diphosphate + CDP-diacylglycerol (R01799, EC 2.7.7.41). Catalysed by phosphatidate cytidylyltransferase: CGZ77_06620, CGZ77_07555.
Step 2: CDP-diacylglycerol <=> Phosphatidylserine. CDP-diacylglycerol + L-Serine <=> CMP + Phosphatidylserine (R01800, EC 2.7.8.8). Catalysed by CDP-diacylglycerol---serine O-phosphatidyltransferase: pssA (CGZ77_11610).
Step 3: Phosphatidylserine <=> Phosphatidylethanolamine. Phosphatidylserine <=> Phosphatidylethanolamine + CO2 (R02055, EC 4.1.1.65). Catalysed by phosphatidylserine decarboxylase: psd (CGZ77_05905).

## Reaction sequence 42
Step 1: Carbamoyl phosphate + L-Ornithine <=> L-Citrulline. Carbamoyl phosphate + L-Ornithine <=> Orthophosphate + L-Citrulline (R01398, EC 2.1.3.3). Catalysed by ornithine carbamoyltransferase: argF (CGZ77_03110).
Step 2: L-Citrulline + L-Aspartate <=> N-(L-Arginino)succinate. ATP + L-Citrulline + L-Aspartate <=> AMP + Diphosphate + N-(L-Arginino)succinate (R01954, EC 6.3.4.5). Catalysed by argininosuccinate synthase: CGZ77_10015.
Step 3: N-(L-Arginino)succinate <=> L-Arginine + Fumarate. N-(L-Arginino)succinate <=> Fumarate + L-Arginine (R01086, EC 4.3.2.1). Catalysed by argininosuccinate lyase: argH (CGZ77_11000).

## Reaction sequence 43
Step 1: L-Serine <=> O-Acetyl-L-serine. L-Serine + Acetyl-CoA <=> O-Acetyl-L-serine + CoA (R00586, EC 2.3.1.30). Catalysed by serine O-acetyltransferase: cysE (CGZ77_00970).
Step 2: O-Acetyl-L-serine + Hydrogen sulfide <=> L-Cysteine. O-Acetyl-L-serine + Hydrogen sulfide <=> L-Cysteine + Acetate (R00897, EC 2.5.1.47). Catalysed by cysteine synthase: cysK (CGZ77_07340).

## Reaction sequence 44
Step 1: L-Glutamate <=> gamma-L-Glutamyl-L-cysteine. ATP + L-Glutamate + L-Cysteine <=> ADP + Orthophosphate + gamma-L-Glutamyl-L-cysteine (R00894, EC 6.3.2.2). Catalysed by glutamate---cysteine ligase: gshA (CGZ77_07960).
Step 2: gamma-L-Glutamyl-L-cysteine <=> Glutathione. ATP + gamma-L-Glutamyl-L-cysteine + Glycine <=> ADP + Orthophosphate + Glutathione (R00497, EC 6.3.2.3). Catalysed by glutathione synthase: gshB (CGZ77_06585).

## Reaction sequence 45
Step 1: Acetyl-CoA <=> Acetyl phosphate. Acetyl-CoA + Orthophosphate <=> CoA + Acetyl phosphate (R00230, EC 2.3.1.8). Catalysed by phosphate acetyltransferase: CGZ77_03750.
Step 2: Acetyl phosphate <=> Acetate. ATP + Acetate <=> ADP + Acetyl phosphate (R00315, EC 2.7.2.1). Catalysed by acetate kinase: CGZ77_01625.

## Reaction sequence 46
Step 1: L-Proline <=> (S)-1-Pyrroline-5-carboxylate. L-Proline + Quinone <=> (S)-1-Pyrroline-5-carboxylate + Hydroquinone (R01253, EC 1.5.5.2). Catalysed by RHH-type transcriptional regulator, proline utilization regulon repressor / proline dehydrogenase / delta 1-pyrroline-5-carboxylate dehydrogenase: CGZ77_02720.
Step 2: (S)-1-Pyrroline-5-carboxylate <=> L-Glutamate 5-semialdehyde. L-Glutamate 5-semialdehyde <=> (S)-1-Pyrroline-5-carboxylate + H2O (R03314). Non-enzymatic.
Step 3: L-Glutamate 5-semialdehyde <=> L-Glutamate. L-Glutamate 5-semialdehyde + NADP+ + H2O <=> L-Glutamate + NADPH + H+ (R13148, EC 1.2.1.88). Catalysed by RHH-type transcriptional regulator, proline utilization regulon repressor / proline dehydrogenase / delta 1-pyrroline-5-carboxylate dehydrogenase: CGZ77_02720.

## Reaction sequence 47 (genes listed for only part of it)
Step 1: CO2 + D-Ribulose 1,5-bisphosphate <=> 3-Phospho-D-glycerate. Reaction R00024. No gene is listed for this step.
Step 2: 3-Phospho-D-glycerate <=> 3-Phospho-D-glyceroyl phosphate. Reaction R01512 (pgk), as in step 3 of reaction sequence 19.
Step 3: 3-Phospho-D-glyceroyl phosphate <=> D-Glyceraldehyde 3-phosphate. Reaction R01061 (gap), as in step 2 of reaction sequence 19.
Step 4: D-Glyceraldehyde 3-phosphate <=> Glycerone phosphate. Reaction R01015 (CGZ77_02820), as in step 1 of reaction sequence 19.
Step 5: D-Glyceraldehyde 3-phosphate + Glycerone phosphate <=> D-Fructose 1,6-bisphosphate. D-Fructose 1,6-bisphosphate <=> Glycerone phosphate + D-Glyceraldehyde 3-phosphate (R01068, EC 4.1.2.13). Catalysed by fructose-bisphosphate aldolase, class II: CGZ77_09505.
Step 6: D-Fructose 1,6-bisphosphate <=> D-Fructose 6-phosphate. D-Fructose 1,6-bisphosphate + H2O <=> D-Fructose 6-phosphate + Orthophosphate (R00762, EC 3.1.3.11). Catalysed by fructose-1,6-bisphosphatase I: CGZ77_11015.
Step 7: D-Fructose 6-phosphate + D-Glyceraldehyde 3-phosphate <=> D-Erythrose 4-phosphate + D-Xylulose 5-phosphate. Reaction R01067 (tkt), as in step 8 of reaction sequence 3.
Step 8: D-Erythrose 4-phosphate + Glycerone phosphate <=> Sedoheptulose 1,7-bisphosphate. Sedoheptulose 1,7-bisphosphate <=> Glycerone phosphate + D-Erythrose 4-phosphate (R01829, EC 4.1.2.13). Catalysed by fructose-bisphosphate aldolase, class II: CGZ77_09505.
Step 9: From the product of step 7: D-Erythrose 4-phosphate + D-Fructose 6-phosphate <=> Sedoheptulose 7-phosphate + D-Glyceraldehyde 3-phosphate. Reaction R08575 (tal), as in step 7 of reaction sequence 3.
Step 10: From the product of step 8: Sedoheptulose 1,7-bisphosphate <=> Sedoheptulose 7-phosphate. Reaction R01845. No gene is listed for this step.
Step 11: Sedoheptulose 7-phosphate + D-Glyceraldehyde 3-phosphate <=> D-Ribose 5-phosphate + D-Xylulose 5-phosphate. Reaction R01641 (tkt), as in step 6 of reaction sequence 3.
Step 12: D-Ribose 5-phosphate <=> D-Ribulose 5-phosphate. Reaction R01056 (CGZ77_05370), as in step 5 of reaction sequence 3.
Step 13: From the product of step 11: D-Xylulose 5-phosphate <=> D-Ribulose 5-phosphate. Reaction R01529 (CGZ77_07470), as in step 4 of reaction sequence 3.
Step 14: D-Ribulose 5-phosphate <=> D-Ribulose 1,5-bisphosphate. Reaction R01523. No gene is listed for this step.

## Reaction sequence 48 (genes listed for only part of it)
Step 1: UDP-N-acetyl-alpha-D-glucosamine <=> UDP-3-O-(3-hydroxytetradecanoyl)-N-acetylglucosamine. (3R)-3-Hydroxytetradecanoyl-[acyl-carrier protein] + UDP-N-acetyl-alpha-D-glucosamine <=> Acyl-carrier protein + UDP-3-O-(3-hydroxytetradecanoyl)-N-acetylglucosamine (R04567, EC 2.3.1.129). Catalysed by UDP-N-acetylglucosamine acyltransferase: CGZ77_06665.
Step 2: UDP-3-O-(3-hydroxytetradecanoyl)-N-acetylglucosamine <=> UDP-3-O-(3-hydroxytetradecanoyl)-D-glucosamine. UDP-3-O-(3-hydroxytetradecanoyl)-N-acetylglucosamine + H2O <=> UDP-3-O-(3-hydroxytetradecanoyl)-D-glucosamine + Acetate (R04587, EC 3.5.1.108). Catalysed by UDP-3-O-[3-hydroxymyristoyl] N-acetylglucosamine deacetylase: CGZ77_11150.
Step 3: UDP-3-O-(3-hydroxytetradecanoyl)-D-glucosamine <=> UDP-2,3-bis(3-hydroxytetradecanoyl)glucosamine. UDP-3-O-(3-hydroxytetradecanoyl)-D-glucosamine + (3R)-3-Hydroxytetradecanoyl-[acyl-carrier protein] <=> UDP-2,3-bis(3-hydroxytetradecanoyl)glucosamine + Acyl-carrier protein (R04550, EC 2.3.1.191). Catalysed by UDP-3-O-[3-hydroxymyristoyl] glucosamine N-acyltransferase: lpxD (CGZ77_06650).
Step 4: UDP-2,3-bis(3-hydroxytetradecanoyl)glucosamine <=> Lipid X. UDP-2,3-bis(3-hydroxytetradecanoyl)glucosamine + H2O <=> UMP + Lipid X (R04549, EC 3.6.1.54). Catalysed by UDP-2,3-diacylglucosamine hydrolase: CGZ77_07095.
Step 5: UDP-2,3-bis(3-hydroxytetradecanoyl)glucosamine + Lipid X <=> Lipid A disaccharide. UDP-2,3-bis(3-hydroxytetradecanoyl)glucosamine + Lipid X <=> UDP + Lipid A disaccharide (R04606, EC 2.4.1.182). Catalysed by lipid-A-disaccharide synthase: CGZ77_05675.
Step 6: Lipid A disaccharide <=> 2,3,2'3'-Tetrakis(3-hydroxytetradecanoyl)-D-glucosaminyl-1,6-beta-D-glucosamine 1,4'-bisphosphate. ATP + Lipid A disaccharide <=> ADP + 2,3,2'3'-Tetrakis(3-hydroxytetradecanoyl)-D-glucosaminyl-1,6-beta-D-glucosamine 1,4'-bisphosphate (R04657, EC 2.7.1.130). Catalysed by tetraacyldisaccharide 4'-kinase: CGZ77_10640.
Step 7: 2,3,2'3'-Tetrakis(3-hydroxytetradecanoyl)-D-glucosaminyl-1,6-beta-D-glucosamine 1,4'-bisphosphate <=> 3-Deoxy-D-manno-octulosonyl-lipid IV(A). 2,3,2'3'-Tetrakis(3-hydroxytetradecanoyl)-D-glucosaminyl-1,6-beta-D-glucosamine 1,4'-bisphosphate + CMP-3-deoxy-D-manno-octulosonate <=> 3-Deoxy-D-manno-octulosonyl-lipid IV(A) + CMP (R04658, EC 2.4.99.12). Catalysed by 3-deoxy-D-manno-octulosonic-acid transferase: CGZ77_09290.
Step 8: 3-Deoxy-D-manno-octulosonyl-lipid IV(A) <=> KDO2-lipid IVA. 3-Deoxy-D-manno-octulosonyl-lipid IV(A) + CMP-3-deoxy-D-manno-octulosonate <=> KDO2-lipid IVA + CMP (R05074, EC 2.4.99.13). Catalysed by 3-deoxy-D-manno-octulosonic-acid transferase: CGZ77_09290.
Step 9: KDO2-lipid IVA <=> Lauroyl-KDO2-lipid IV(A). Dodecanoyl-[acyl-carrier protein] + KDO2-lipid IVA <=> Lauroyl-KDO2-lipid IV(A) + Acyl-carrier protein (R05146, EC 2.3.1.241). Catalysed by Kdo2-lipid IVA lauroyltransferase/acyltransferase: CGZ77_02815, CGZ77_04575.
Step 10: Lauroyl-KDO2-lipid IV(A) <=> KDO2-lipid A. Reaction R05075. No gene is listed for this step.

## Reaction sequence 49 (genes listed for only part of it)
Step 1: GTP <=> 2,5-Diamino-6-(5-phospho-D-ribosylamino)pyrimidin-4(3H)-one. GTP + 4 H2O <=> Formate + 2,5-Diamino-6-(5-phospho-D-ribosylamino)pyrimidin-4(3H)-one + 2 Orthophosphate (R00425, EC 3.5.4.25). Catalysed by GTP cyclohydrolase II: ribA (CGZ77_08200); 3,4-dihydroxy 2-butanone 4-phosphate synthase / GTP cyclohydrolase II: ribB (CGZ77_11500).
Step 2: 2,5-Diamino-6-(5-phospho-D-ribosylamino)pyrimidin-4(3H)-one <=> 5-Amino-6-(5'-phosphoribosylamino)uracil. 2,5-Diamino-6-(5-phospho-D-ribosylamino)pyrimidin-4(3H)-one + H2O <=> 5-Amino-6-(5'-phosphoribosylamino)uracil + Ammonia (R03459, EC 3.5.4.26). Catalysed by diaminohydroxyphosphoribosylaminopyrimidine deaminase / 5-amino-6-(5-phosphoribosylamino)uracil reductase: ribD (CGZ77_05365).
Step 3: 5-Amino-6-(5'-phosphoribosylamino)uracil <=> 5-Amino-6-(5'-phospho-D-ribitylamino)uracil. 5-Amino-6-(5'-phospho-D-ribitylamino)uracil + NADP+ <=> 5-Amino-6-(5'-phosphoribosylamino)uracil + NADPH + H+ (R03458, EC 1.1.1.193). Catalysed by diaminohydroxyphosphoribosylaminopyrimidine deaminase / 5-amino-6-(5-phosphoribosylamino)uracil reductase: ribD.
Step 4: 5-Amino-6-(5'-phospho-D-ribitylamino)uracil <=> 5-Amino-6-(1-D-ribitylamino)uracil. Reaction R07280. No gene is listed for this step.
Step 5: New starting compound: D-Ribulose 5-phosphate <=> L-3,4-Dihydroxybutan-2-one 4-phosphate. D-Ribulose 5-phosphate <=> L-3,4-Dihydroxybutan-2-one 4-phosphate + Formate (R07281, EC 4.1.99.12). Catalysed by 3,4-dihydroxy 2-butanone 4-phosphate synthase / GTP cyclohydrolase II: ribB.

This pathway is Metabolic pathways - Neisseria sp. KEM232.
KEGG pathway nek01100
